CAG-269_sp944387495 (ParkinsonLab/Chicken_microbiome): Reactions with no subsystem (part 2 of 2)
Organism: an organism or community that the file does not name
331 reactions and 8 genes.

156. L-aspartate oxidase (rxn13812_c0)
   L-Aspartate + Glycerone-phosphate + FAD => 2 H2O + Phosphate + FADH2 + Quinolinate  (cytosol)

157. Nicotinate-nucleotide:pyrophosphate phosphoribosyltransferase (carboxylating) (rxn02402_c0), EC 2.4.2.19
   H+ + PRPP + Quinolinate => PPi + CO2 + Nicotinate ribonucleotide  (cytosol)
   KEGG R03348; MetaNetX MNXR101980

158. S-adenosylmethionine permease SAM3 (rxn09696_c0)
   H+ [extracellular space] + S-Adenosyl-L-methionine [extracellular space] <=> H+ [cytosol] + S-Adenosyl-L-methionine [cytosol]

159. dimethylglycine dehydrogenase (rxn12739_c0), EC 1.5.99.2
   H2O + H+ + FAD + Dimethylglycine <=> Formaldehyde + Sarcosine + FADH2  (cytosol)

160. formaldehyde transport via diffusion (extracellular to periplasm) (rxn08461_c0)
   Formaldehyde [cytosol] <=> Formaldehyde [extracellular space]

161. methanol:NAD+ oxidoreductase (rxn00430_c0), EC 1.1.1.244
   NAD + Methanol <=> H+ + NADH + Formaldehyde  (cytosol)
   KEGG R00605; MetaNetX MNXR95708

162. sirohydrochlorin dehydrogenase (NAD) (rxn10621_c0)
   NAD + Precorrin 2 <=> 2 H+ + NADH + sirohydrochlorin 2  (cytosol)

163. Uroporphyrinogen-III carboxy-lyase (rxn02288_c0), EC 4.1.1.37
   4 H+ + UroporphyrinogenIII => 4 CO2 + CoproporphyrinogenIII  (cytosol)
   KEGG R03197; MetaNetX MNXR105140

164. (3R)-3-hydroxymyristoyl-[acyl-carrier protein]:UDP-3-O-[(3R)-3-hydroxymyristoyl]-alpha-D-glucosamine N-acetyltransferase (rxn06723_c0), EC 2.3.1.191
   HMA + UDP-3-O-(beta-hydroxymyristoyl)-D-glucosamine => H+ + ACP + UDP-2,3-bis(3-hydroxytetradecanoyl)glucosamine  (cytosol)
   KEGG R04550; MetaNetX MNXR105007

165. UDP-2,3-bis[(3R)-3-hydroxymyristoyl]-alpha-D-glucosamine 2,3-bis[(3R)-3-hydroxymyristoyl]-beta-D-glucosaminyl 1-phosphate phosphohydrolase (rxn03130_c0), EC 3.6.1.54
   H2O + UDP-2,3-bis(3-hydroxytetradecanoyl)glucosamine => 2 H+ + UMP + Lipid X  (cytosol)
   KEGG R04549; MetaNetX MNXR105170

166. ATP:UMP phosphotransferase (rxn00119_c0), EC 2.7.4.22, 2.7.4.14, 2.7.4.5
   H+ + ATP + UMP <=> ADP + UDP  (cytosol)
   KEGG R00158; MetaNetX MNXR105118

167. UDP-2,3-bis(3-hydroxytetradecanoyl)glucosamine:2,3-bis-(3-hydroxytetradecanoyl)-alpha-D-glucosaminyl-1-phosphate 2,3-bis(3-hydroxytetradecanoyl)-glucosaminyltransferase (rxn03159_c0), EC 2.4.1.182
   UDP-2,3-bis(3-hydroxytetradecanoyl)glucosamine + Lipid X <=> UDP + Lipid A disaccharide  (cytosol)
   KEGG R04606; MetaNetX MNXR101119

168. ATP:2,3,2',3'-tetrakis(3-hydroxytetradecanoyl)-D-glucosaminyl-beta-D-1,6-glucosaminyl-alpha-phosphate 4-O'-phosphotransferase (rxn03181_c0), EC 2.7.1.130
   ATP + Lipid A disaccharide => H+ + ADP + Lipid IV(A)  (cytosol)
   KEGG R04657; MetaNetX MNXR104762

169. propionate transp or t in via proton symp or t (rxn05634_c0), EC 2.A.20.-.-
   H+ [extracellular space] + Propionate [extracellular space] <=> H+ [cytosol] + Propionate [cytosol]

170. Urea transport via facilitate diffusion (rxn05667_c0)
   Urea [extracellular space] <=> Urea [cytosol]
   MetaNetX MNXR105156

171. (R)-Propane-1,2-diol transport via diffusion (extracellular to periplasm) (rxn07919_c0)
   (R)-1,2-Propanediol [cytosol] <=> (R)-1,2-Propanediol [extracellular space]
   MetaNetX MNXR94683

172. (S)-Propane-1,2-diol transport via diffusion (extracellular to periplasm) (rxn07921_c0)
   1,2-Propanediol [cytosol] <=> 1,2-Propanediol [extracellular space]

173. Cyanide transport via diffusion (extracellular to periplasm) (rxn08276_c0)
   HCN [cytosol] <=> HCN [extracellular space]

174. Dimethyl sulfoxide transport via diffusion (extracellular to periplasm) (rxn08358_c0)
   DMSO [cytosol] <=> DMSO [extracellular space]
   MetaNetX MNXR97533

175. Dimethyl sulfide transport via diffusion (extracellular to periplasm) (rxn08359_c0)
   Methyl sulfide [cytosol] <=> Methyl sulfide [extracellular space]

176. ethanol transport via diffusion (extracellular to periplasm) (rxn08428_c0)
   Ethanol [cytosol] <=> Ethanol [extracellular space]
   MetaNetX MNXR97980

177. Glyceraldehyde transport via diffusion (extracellular to periplasm) (rxn08635_c0)
   D-Glyceraldehyde [cytosol] <=> D-Glyceraldehyde [extracellular space]

178. hydrogen peroxide transport via diffusion (external) (rxn08685_c0)
   H2O2 [cytosol] <=> H2O2 [extracellular space]
   MetaNetX MNXR98640

179. Indole transport via diffusion (extracellular to periplasm) (rxn08751_c0)
   indol [cytosol] <=> indol [extracellular space]
   MetaNetX MNXR100836

180. molybdate transport via diffusion (extracellular to periplasm) (rxn08956_c0)
   Molybdate [cytosol] <=> Molybdate [extracellular space]

181. nitrious oxide transport via diffusion (extracellular to periplasm) (rxn08966_c0)
   Nitrous oxide [cytosol] <=> Nitrous oxide [extracellular space]

182. nitric oxide transport via diffusion (extracellular to periplasm) (rxn09008_c0)
   NO [cytosol] <=> NO [extracellular space]

183. propanal transport via diffusion (extracellular to periplasm) (rxn09169_c0)
   Propanal [cytosol] <=> Propanal [extracellular space]

184. Trimethylamine N-oxide transport via diffusion (extracellular to periplasm) (rxn09317_c0)
   (CH3)3NO [cytosol] <=> (CH3)3NO [extracellular space]

185. Methane Transport (rxn10471_c0)
   Methane [extracellular space] <=> Methane [cytosol]
   MetaNetX MNXR96664

186. CO transporter via diffusion (rxn10480_c0)
   H+ [extracellular space] + CO [cytosol] <=> H+ [cytosol] + CO [extracellular space]
   MetaNetX MNXR96863

187. Methanol diffusion (rxn10570_c0)
   Methanol [extracellular space] <=> Methanol [cytosol]
   MetaNetX MNXR101464

188. Nitrogen exchange, diffusion (rxn10577_c0)
   N2 [extracellular space] <=> N2 [cytosol]

189. Ex16 (rxn31154_c0)
   hn [extracellular space] <=> hn [cytosol]

190. TrnRxn_cpd03662 (rxn39175_c0)
   n-Butanol [cytosol] <=> n-Butanol [extracellular space]

191. Acetone diffusion (rxn90022_c0)
   Acetone [cytosol] <=> Acetone [extracellular space]

192. rxn90023_c0
   1,3-Propanediol [cytosol] <=> 1,3-Propanediol [extracellular space]

193. ATP:NADH 2'-phosphotransferase (rxn00078_c0), EC 2.7.1.86
   ATP + NADH => H+ + ADP + NADPH  (cytosol)
   KEGG R00105; MetaNetX MNXR106390

194. Acetyl-CoA:acetyl-CoA C-acetyltransferase (rxn00178_c0), EC 2.3.1.9
   2 Acetyl-CoA <=> CoA + Acetoacetyl-CoA  (cytosol)
   KEGG R00238; MetaNetX MNXR95194

195. GTP 7,8-8,9-dihydrolase (rxn00299_c0), EC 3.5.4.16
   H2O + GTP => 2 H+ + Formate + 7,8-Dihydroneopterin 3'-triphosphate  (cytosol)
   KEGG R00424; MetaNetX MNXR100453

196. Formate oxidoreductase (rxn13775_c0), EC 1.2.2.1
   2 Formate + NAD + 2 Oxidizedferredoxin => H+ + NADH + 2 CO2 + 2 Reducedferredoxin  (cytosol)

197. carbon-monoxide,water:ferredoxin oxidoreductase (rxn07189_c0), EC 1.2.7.4
   H2O + 2 Oxidizedferredoxin + CO <=> 3 H+ + CO2 + 2 Reducedferredoxin  (cytosol)
   KEGG R07157; MetaNetX MNXR110856

198. ferredoxin hydrogenase (chemiosmosis) (rxn90057_c0), EC 1.12.7.2
   4 H+ [cytosol] + 2 Reducedferredoxin [cytosol] <=> 2 H+ [extracellular space] + 2 Oxidizedferredoxin [cytosol] + H2 [cytosol]

199. Butyryl-CoA dehydrogenase (Etf complex) (rxn90001_c0), EC 1.3.1.109
   2 NADH + 2 Oxidizedferredoxin + Crotonyl-CoA => 2 NAD + Butyryl-CoA + 2 Reducedferredoxin  (cytosol)

200. butanoyl-CoA:acetyl-CoA C-butanoyltransferase (rxn00874_c0), EC 2.3.1.16
   Acetyl-CoA + Butyryl-CoA <=> CoA + 3-Oxohexanoyl-CoA  (cytosol)
   KEGG R01177; MetaNetX MNXR95196

201. (S)-Hydroxyhexanoyl-CoA:NAD+ oxidoreductase (rxn03249_c0), EC 1.1.1.35
   NAD + (S)-Hydroxyhexanoyl-CoA <=> H+ + NADH + 3-Oxohexanoyl-CoA  (cytosol)
   KEGG R04748; MetaNetX MNXR100543

202. methylene tetrahydrofolate reductase (bifurcating) (rxn90071_c0)
   2 NAD + 2 Reducedferredoxin + 5-Methyltetrahydrofolate <=> 2 NADH + 5-10-Methylenetetrahydrofolate + 2 Oxidizedferredoxin  (cytosol)

203. hydrogen transport via diffusion (extracellular to periplasm) (rxn08691_c0)
   H2 [cytosol] <=> H2 [extracellular space]

204. Anaerobic Adenosine desoxribonucleotide-triphosphate reductase (rxn90013_c0)
   H+ + ATP + Formate => H2O + CO2 + dATP  (cytosol)

205. ribose-phosphate pyrophosphokinase (rxn11267_c0)
   ribose-5-phosphate + dATP <=> H+ + dAMP + PRPP  (cytosol)

206. Orotidine-5'-phosphate:diphosphate phospho-alpha-D-ribosyl-transferase (rxn01362_c0), EC 2.4.2.10
   PRPP + Orotate => PPi + H+ + Orotidylic acid  (cytosol)
   KEGG R01870; MetaNetX MNXR102231

207. orotidine-5'-phosphate carboxy-lyase (UMP-forming) (rxn00710_c0), EC 4.1.1.23
   H+ + Orotidylic acid => CO2 + UMP  (cytosol)
   KEGG R00965; MetaNetX MNXR102190

208. Anaerobic Guanine desoxribonucleotide-triphosphate reductase (rxn90015_c0)
   H+ + Formate + GTP => H2O + CO2 + dGTP  (cytosol)

209. Anaerobic Uridine desoxribonucleotide-triphosphate reductase (rxn90016_c0)
   H+ + Formate + UTP => H2O + CO2 + dUTP  (cytosol)

210. ATP:dUDP phosphotransferase (rxn01678_c0), EC 2.7.4.6
   ATP + dUDP <=> ADP + dUTP  (cytosol)
   KEGG R02331; MetaNetX MNXR101938

211. Dihydroneopterin triphosphate pyrophosphatase (rxn03173_c0), EC 3.6.1.-, 3.6.1.67
   H2O + 7,8-Dihydroneopterin 3'-triphosphate => PPi + H+ + Dihydroneopterin phosphate  (cytosol)
   KEGG R04638; MetaNetX MNXR97680

212. Dihydroneopterin monophosphate dephosphorylase (rxn03168_c0), EC 3.6.1.-
   Phosphate + Dihydroneopterin <=> H2O + Dihydroneopterin phosphate  (cytosol)
   MetaNetX MNXR97679

213. ATP:L-aspartate 4-phosphotransferase (rxn00337_c0), EC 2.7.2.4
   ATP + L-Aspartate <=> ADP + 4-Phospho-L-aspartate  (cytosol)
   KEGG R00480; MetaNetX MNXR96085

214. L-aspartate 1-carboxy-lyase (beta-alanine-forming) (rxn00346_c0), EC 4.1.1.11
   H+ + L-Aspartate => CO2 + beta-Alanine  (cytosol)
   KEGG R00489; MetaNetX MNXR96077

215. 2-phospho-D-glycerate hydro-lyase (phosphoenolpyruvate-forming) (rxn00459_c0), EC 4.2.1.11
   2-Phospho-D-glycerate <=> H2O + Phosphoenolpyruvate  (cytosol)
   KEGG R00658; MetaNetX MNXR97932

216. ATP:oxaloacetate carboxy-lyase (transphosphorylating;phosphoenolpyruvate-forming) (rxn00247_c0), EC 4.1.1.49
   ATP + Oxaloacetate <=> ADP + CO2 + Phosphoenolpyruvate  (cytosol)
   KEGG R00341; MetaNetX MNXR103099

217. GTP:pyruvate 2-O-phosphotransferase (rxn00304_c0), EC 2.7.1.40
   H+ + Phosphoenolpyruvate + GDP => Pyruvate + GTP  (cytosol)
   KEGG R00430; MetaNetX MNXR100460

218. UTP:pyruvate 2-O-phosphotransferase (rxn00460_c0), EC 2.7.1.40
   H+ + Phosphoenolpyruvate + UDP => Pyruvate + UTP  (cytosol)
   KEGG R00659; MetaNetX MNXR103372

219. UTP:N-acetyl-alpha-D-glucosamine-1-phosphate uridylyltransferase (rxn00293_c0), EC 2.7.7.23
   UTP + N-Acetyl-D-glucosamine1-phosphate <=> PPi + UDP-N-acetylglucosamine  (cytosol)

220. (R)-3-Hydroxytetradecanoly-[acyl-carrier-protein]:UDP-N-acetyl-glucosamine 3-O-(3-hydroxytetradecanoyl)transferase (rxn06729_c0), EC 2.3.1.129
   UDP-N-acetylglucosamine + HMA => ACP + UDP-3-O-(beta-hydroxymyristoyl)-N-acetylglucosamine  (cytosol)
   KEGG R04567; MetaNetX MNXR105028

221. dATP:pyruvate 2-O-phosphotransferase (rxn00840_c0), EC 2.7.1.40
   H+ + Phosphoenolpyruvate + dADP => Pyruvate + dATP  (cytosol)
   KEGG R01138; MetaNetX MNXR97145

222. Phosphoenolpyruvate:D-erythrose-4-phosphate C-(1-carboxyvinyl)transferase (phosphate hydrolysing, 2-carboxy-2-oxoethyl-forming) (rxn01332_c0), EC 2.5.1.54, 4.1.2.15
   H2O + Phosphoenolpyruvate + D-Erythrose4-phosphate => Phosphate + DAHP  (cytosol)
   KEGG R01826; MetaNetX MNXR97218

223. 2-Dehydro-3-deoxy-D-arabino-heptonate 7-phosphate phosphate-lyase (cyclyzing) (rxn02212_c0), EC 4.2.3.4
   DAHP => Phosphate + 5-Dehydroquinate  (cytosol)
   KEGG R03083; MetaNetX MNXR97447

224. 3-Dehydroquinate hydro-lyase (rxn02213_c0), EC 4.2.1.10
   5-Dehydroquinate => H2O + 3-Dehydroshikimate  (cytosol)
   KEGG R03084; MetaNetX MNXR97449

225. shikimate:NAD+ 3-oxidoreductase (rxn04662_c0), EC 1.1.1.-, 1.1.1.282
   NAD + Shikimate <=> H+ + NADH + 3-Dehydroshikimate  (cytosol)
   KEGG R06847; MetaNetX MNXR110586

226. D-glucose transport via PEP:Pyr PTS (rxn05226_c0)
   Phosphoenolpyruvate [cytosol] + D-Glucose [extracellular space] => Pyruvate [cytosol] + D-glucose-6-phosphate [cytosol]

227. N-Acetyl-D-glucosamine transport via PEP:Pyr PTS (rxn05485_c0)
   Phosphoenolpyruvate [cytosol] + N-Acetyl-D-glucosamine [extracellular space] => Pyruvate [cytosol] + N-Acetyl-D-glucosamine 6-phosphate [cytosol]

228. sucrose transport via PEP:Pyr PTS (rxn05655_c0)
   Phosphoenolpyruvate [cytosol] + Sucrose [extracellular space] => Pyruvate [cytosol] + 6-Phosphosucrose [cytosol]

229. UDP-glucose:D-fructose-6-phosphate 2-alpha-D-glucosyltransferase (rxn15062_c0), EC 2.4.1.14
   UDP-glucose + 6-O-phosphonato-beta-D-fructofuranose <=> UDP + 6-Phosphosucrose  (cytosol)

230. rxn11165 (rxn11165_c0)
   Phosphoenolpyruvate + 3-phosphoshikimate <=> Phosphate + 5-enolpyruvyl-3-phosphoshikimate  (cytosol)

231. rxn11038 (rxn11038_c0)
   5-enolpyruvyl-3-phosphoshikimate <=> Phosphate + Chorismate  (cytosol)

232. PABB (rxn03840_c0)
   NH3 + Chorismate <=> H2O + ADC  (cytosol)
   KEGG R05552; MetaNetX MNXR102311

233. 4-amino-4-deoxychorismate pyruvate-lyase (rxn03841_c0), EC 4.1.3.38
   ADC => H+ + Pyruvate + ABEE  (cytosol)
   KEGG R05553; MetaNetX MNXR95436

234. Dihydropteroate synthase (rxn12955_c0)
   ABEE + 2-amino-6-(hydroxymethyl)-7,8-dihydropteridin-4-ol <=> H2O + Dihydropteroate  (cytosol)

235. L-ornithine carboxy-lyase (putrescine-forming) (rxn00470_c0), EC 4.1.1.17
   H+ + Ornithine => CO2 + Putrescine  (cytosol)
   KEGG R00670; MetaNetX MNXR102209

236. carboxyspermidine:NADP+ oxidoreductase (rxn15947_c0), EC 1.5.1.-, 1.5.1.43
   H+ + NADPH + L-Aspartate4-semialdehyde + Putrescine <=> H2O + NADP + (2S)-2-amino-5-[(3-aminopropyl)amino]pentanoate  (cytosol)

237. carboxyspermidine carboxy-lyase (spermidine-forming) (rxn15949_c0), EC 4.1.1.-, 4.1.1.96
   H+ + (2S)-2-amino-5-[(3-aminopropyl)amino]pentanoate => CO2 + Spermidine  (cytosol)

238. L-ornithine ammonia-lyase (cyclizing; L-proline-forming) (rxn00471_c0), EC 4.3.1.12
   Ornithine => NH3 + L-Proline  (cytosol)
   KEGG R00671; MetaNetX MNXR102218

239. D-ribose-5-phosphate aldose-ketose-isomerase (rxn00777_c0), EC 5.3.1.6
   ribose-5-phosphate <=> D-Ribulose5-phosphate  (cytosol)
   MetaNetX MNXR106809

240. D-Ribulose-5-phosphate 3-epimerase (rxn01116_c0), EC 5.1.3.1
   D-Ribulose5-phosphate <=> D-Xylulose5-phosphate  (cytosol)
   KEGG R01529; MetaNetX MNXR104083

241. D-Xylulose 5-phosphate D-glyceraldehyde-3-phosphate-lyase (adding phosphate; acetyl-phosphate-forming) (rxn01187_c0), EC 4.1.2.22, 4.1.2.9
   Phosphate + D-Xylulose5-phosphate => H2O + Glyceraldehyde3-phosphate + Acetylphosphate  (cytosol)
   KEGG R01621; MetaNetX MNXR107093

242. sedoheptulose-7-phosphate:D-glyceraldehyde-3-phosphate glyceronetransferase (rxn01333_c0), EC 2.2.1.2
   Glyceraldehyde3-phosphate + Sedoheptulose7-phosphate <=> D-fructose-6-phosphate + D-Erythrose4-phosphate  (cytosol)
   KEGG R08575; MetaNetX MNXR112107

243. D-fructose-6-phosphate D-erythrose-4-phosphate-lyase (adding phosphate; acetyl-phosphate-forming) (rxn00548_c0), EC 4.1.2.22
   Phosphate + D-fructose-6-phosphate => H2O + D-Erythrose4-phosphate + Acetylphosphate  (cytosol)
   KEGG R00761; MetaNetX MNXR106669

244. diphosphate:D-fructose-6-phosphate 1-phosphotransferase (rxn00551_c0), EC 2.7.1.90
   PPi + D-fructose-6-phosphate => Phosphate + H+ + D-fructose-1,6-bisphosphate  (cytosol)
   KEGG R00764; MetaNetX MNXR106672

245. Sedoheptulose-7-phosphate:D-glyceraldehyde-3-phosphate glycolaldehyde transferase (rxn15228_c0), EC 2.2.1.1
   Glyceraldehyde3-phosphate + Sedoheptulose7-phosphate <=> alpha-D-Ribose 5-phosphate + D-Xylulose5-phosphate  (cytosol)

246. Ribose-5-phosphate:ammonia ligase (ADP-forming) (rxn15112_c0), EC 6.3.4.7
   ATP + NH3 + alpha-D-Ribose 5-phosphate => Phosphate + H+ + ADP + 5-Phosphoribosylamine  (cytosol)

247. 5-Phospho-D-ribosylamine:glycine ligase (ADP-forming) (rxn02895_c0), EC 6.3.4.13
   ATP + Glycine + 5-Phosphoribosylamine => Phosphate + H+ + ADP + GAR  (cytosol)
   KEGG R04144; MetaNetX MNXR103139

248. IMP:NAD+ oxidoreductase (rxn00834_c0), EC 1.1.1.205
   H2O + NAD + IMP <=> H+ + NADH + XMP  (cytosol)
   KEGG R01130; MetaNetX MNXR100830

249. IMP:L-aspartate ligase (GDP-forming) (rxn00838_c0), EC 6.3.4.4
   L-Aspartate + GTP + IMP => Phosphate + 2 H+ + GDP + Adenylosuccinate  (cytosol)
   KEGG R01135; MetaNetX MNXR95495

250. Carbamoyl-phosphate:L-aspartate carbamoyltransferase (rxn01018_c0), EC 2.1.3.2
   L-Aspartate + Carbamoylphosphate <=> Phosphate + H+ + N-Carbamoyl-L-aspartate  (cytosol)
   KEGG R01397; MetaNetX MNXR96080

251. (S)-Dihydroorotate amidohydrolase (rxn01465_c0), EC 3.5.2.3
   H2O + S-Dihydroorotate <=> H+ + N-Carbamoyl-L-aspartate  (cytosol)
   KEGG R01993; MetaNetX MNXR97428

252. Carbamoyl-phosphate:L-ornithine carbamoyltransferase (rxn01019_c0), EC 2.1.3.3
   Carbamoylphosphate + Ornithine <=> Phosphate + H+ + Citrulline  (cytosol)
   KEGG R01398; MetaNetX MNXR102137

253. 2-Phospho-D-glycerate 2,3-phosphomutase (rxn01106_c0), EC 5.4.2.11, 3.1.3.13
   2-Phospho-D-glycerate <=> 3-Phosphoglycerate  (cytosol)
   KEGG R01518; MetaNetX MNXR102547

254. ATP:3-phospho-D-glycerate 1-phosphotransferase (rxn01100_c0), EC 2.7.2.3
   ATP + 3-Phosphoglycerate <=> ADP + 1,3-Bisphospho-D-glycerate  (cytosol)
   KEGG R01512; MetaNetX MNXR102538

255. (S)-dihydroorotate:NADP+ oxidoreductase (rxn01359_c0), EC 1.3.1.15
   NADP + S-Dihydroorotate <=> H+ + NADPH + Orotate  (cytosol)
   KEGG R01866; MetaNetX MNXR107210

256. ATP:dUMP phosphotransferase (rxn01517_c0), EC 2.7.4.12, 2.7.4.13, 2.7.4.9
   H+ + ATP + dUMP <=> ADP + dUDP  (cytosol)
   KEGG R02098; MetaNetX MNXR105160

257. ATP:shikimate 3-phosphotransferase (rxn01739_c0), EC 2.7.1.71
   ATP + Shikimate => H+ + ADP + 3-phosphoshikimate  (cytosol)
   KEGG R02412; MetaNetX MNXR104379

258. (S)-3-methyl-2-oxopentanoate:NAD+ 2-oxidoreductase (CoA-methylbutanoylating) (rxn02269_c0), EC 1.2.1.25
   CoA + NAD + 3MOP => NADH + CO2 + 2-Methylbutyryl-CoA  (cytosol)
   MetaNetX MNXR102174

259. Octanoyl-CoA:oxygen 2-oxidoreductase (rxn02679_c0), EC 1.3.3.6, 1.3.99.-, 1.3.99.13
   H+ + FAD + Octanoyl-CoA <=> FADH2 + (2E)-Octenoyl-CoA  (cytosol)
   KEGG R03777; MetaNetX MNXR95304

260. (S)-Hydroxyoctanoyl-CoA hydro-lyase (rxn03247_c0), EC 4.2.1.17
   (S)-Hydroxyoctanoyl-CoA <=> H2O + (2E)-Octenoyl-CoA  (cytosol)
   KEGG R04746; MetaNetX MNXR97888

261. Octanoyl-CoA:acetyl-CoA C-acyltransferase (rxn02680_c0), EC 2.3.1.16
   Acetyl-CoA + Octanoyl-CoA <=> CoA + 3-Oxodecanoyl-CoA  (cytosol)
   KEGG R03778; MetaNetX MNXR95198

262. (S)-Hydroxyoctanoyl-CoA:NAD+ oxidoreductase (rxn03246_c0), EC 1.1.1.35
   NAD + (S)-Hydroxyoctanoyl-CoA <=> H+ + NADH + 3-Oxooctanoyl-CoA  (cytosol)
   KEGG R04745; MetaNetX MNXR100544

263. Hexanoyl-CoA:acetyl-CoA C-acyltransferase (rxn03248_c0), EC 2.3.1.16
   Acetyl-CoA + Hexanoyl-CoA <=> CoA + 3-Oxooctanoyl-CoA  (cytosol)
   KEGG R04747; MetaNetX MNXR109092

264. (S)-Hydroxyhexanoyl-CoA hydro-lyase (rxn03250_c0), EC 4.2.1.17
   (S)-Hydroxyhexanoyl-CoA <=> H2O + (2E)-Hexenoyl-CoA  (cytosol)
   KEGG R04749; MetaNetX MNXR97886

265. trans-2-hexenoyl-CoA  reductase (NAD+) (rxn10010_c0), EC 1.3.1.44
   H+ + NADH + (2E)-Hexenoyl-CoA => NAD + Hexanoyl-CoA  (cytosol)
   MetaNetX MNXR117632

266. rxn03874 (rxn03874_c0), EC 4.2.1.119, 4.2.1.17, 4.2.1.55
   H2O + H+ + Crotonyl-CoA <=> 3-Hydroxybutanoyl-CoA  (cytosol)
   KEGG R05595; MetaNetX MNXR109706

267. D-arabinitol:NAD 4-oxidoreductase (rxn03883_c0), EC 1.1.1.11
   NAD + D-Lyxitol <=> H+ + NADH + D-Lyxulose  (cytosol)
   KEGG R05604; MetaNetX MNXR95188

268. D-xylose aldose-ketose-isomerase (rxn01044_c0), EC 5.3.1.5
   Xylose <=> D-Lyxulose  (cytosol)
   KEGG R01432; MetaNetX MNXR105253

269. D-glycero-beta-D-manno-heptose-7-phosphate aldose-ketose-isomerase (rxn03917_c0), EC 5.3.1.28
   Sedoheptulose7-phosphate <=> D-Glycero-D-manno-heptose7-phosphate  (cytosol)
   MetaNetX MNXR104235

270. ATP:D-glycero-beta-D-manno-heptose 7-phosphate 1-phosphotransferase (rxn03918_c0), EC 2.7.1.167
   ATP + D-Glycero-D-manno-heptose7-phosphate => H+ + ADP + D-Glycero-D-manno-heptose1-7-bisphosphate  (cytosol)
   MetaNetX MNXR109732

271. D-glycero-beta-D-manno-heptose 1,7-bisphosphate 7-phosphohydrolase (rxn03919_c0), EC 3.1.3.82
   H2O + D-Glycero-D-manno-heptose1-7-bisphosphate => Phosphate + D-Glycero-D-manno-heptose1-phosphate  (cytosol)
   KEGG R05647; MetaNetX MNXR109733

272. ATP:D-glycero-beta-D-manno-heptose 1-phosphate adenylyltransferase (rxn03916_c0), EC 2.7.7.70
   ATP + D-Glycero-D-manno-heptose1-phosphate <=> PPi + ADP-D-glycero-D-manno-heptose  (cytosol)
   KEGG R05644; MetaNetX MNXR100378

273. ADP-D-glycero-D-manno-heptose 6-epimerase (rxn03511_c0), EC 5.1.3.20
   ADP-D-glycero-D-manno-heptose <=> ADP-L-glycero-D-manno-heptose  (cytosol)
   KEGG R05176; MetaNetX MNXR95551

274. 1-Deoxy-D-xylulose-5-phosphate isomeroreductase (rxn03958_c0), EC 1.1.1.267
   NADP + 2-C-methyl-D-erythritol4-phosphate <=> H+ + NADPH + 1-deoxy-D-xylulose5-phosphate  (cytosol)
   KEGG R05688; MetaNetX MNXR97830

275. L-aspartate:NAD+ oxidoreductase (deaminating) (rxn04952_c0), EC 1.4.1.21
   H2O + NAD + L-Aspartate <=> H+ + NADH + NH3 + Oxaloacetate  (cytosol)
   KEGG R07164; MetaNetX MNXR110863

276. L-Aspartate:phenylpyruvate aminotransferase (rxn00494_c0), EC 2.6.1.70
   L-Aspartate + Phenylpyruvate <=> Oxaloacetate + L-Phenylalanine  (cytosol)
   MetaNetX MNXR106648

277. PHEt6 (rxn05306_c0), EC 2.A.3.1.-
   H+ [extracellular space] + L-Phenylalanine [extracellular space] <=> H+ [cytosol] + L-Phenylalanine [cytosol]
   MetaNetX MNXR102635

278. Aminotransferase (rxn11210_c0)
   L-Phenylalanine + 3MOP <=> L-Isoleucine + Phenylpyruvate  (cytosol)

279. Branched chain amino acid:H+ symporter (Isoleucine) (rxn05244_c0)
   H+ [extracellular space] + L-Isoleucine [extracellular space] <=> H+ [cytosol] + L-Isoleucine [cytosol]

280. Riboflavin permease (rxn05224_c0)
   Riboflavin [extracellular space] <=> Riboflavin [cytosol]

281. ATP:riboflavin 5'-phosphotransferase (rxn00392_c0), EC 2.7.1.26
   ATP + Riboflavin => H+ + ADP + FMN  (cytosol)
   KEGG R00549; MetaNetX MNXR103429

282. ATP:FMN adenylyltransferase (rxn00122_c0), EC 2.7.7.2
   ATP + FMN <=> PPi + FAD  (cytosol)
   KEGG R00161; MetaNetX MNXR95501

283. Branched chain amino acid:H+ symporter (Leucine) (rxn05243_c0)
   H+ [extracellular space] + L-Leucine [extracellular space] <=> H+ [cytosol] + L-Leucine [cytosol]

284. HISt2 (rxn05299_c0)
   H+ [extracellular space] + L-Histidine [extracellular space] <=> H+ [cytosol] + L-Histidine [cytosol]

285. THRt2 (rxn05300_c0)
   H+ [extracellular space] + L-Threonine [extracellular space] <=> H+ [cytosol] + L-Threonine [cytosol]
   MetaNetX MNXR104850

286. TYRt6 (rxn05301_c0), EC 2.A.3.1.-
   H+ [extracellular space] + L-Tyrosine [extracellular space] <=> H+ [cytosol] + L-Tyrosine [cytosol]
   MetaNetX MNXR105003

287. Arginine symporter (rxn05303_c0)
   H+ [extracellular space] + L-Arginine [extracellular space] <=> H+ [cytosol] + L-Arginine [cytosol]

288. L-Arginine iminohydrolase (rxn00395_c0), EC 3.5.3.6
   H2O + L-Arginine => NH3 + Citrulline  (cytosol)
   KEGG R00552; MetaNetX MNXR95941

289. arginine/ornithine antiporter (periplasm) (rxn08153_c0)
   L-Arginine [extracellular space] + Ornithine [cytosol] <=> L-Arginine [cytosol] + Ornithine [extracellular space]

290. SERt2 (rxn05307_c0), EC 2.A.42.-.-
   H+ [extracellular space] + L-Serine [extracellular space] <=> H+ [cytosol] + L-Serine [cytosol]
   MetaNetX MNXR104352

291. Pantothenate reversible transport via proton symport (rxn05308_c0)
   H+ [extracellular space] + PAN [extracellular space] <=> H+ [cytosol] + PAN [cytosol]

292. ATP:pantothenate 4'-phosphotransferase (rxn12510_c0), EC 2.7.1.33
   ATP + PAN => H+ + ADP + 4-phosphopantothenate  (cytosol)
   KEGG R03018; MetaNetX MNXR103050

293. L-asparagine transport in via proton symport (rxn05508_c0)
   H+ [extracellular space] + L-Asparagine [extracellular space] <=> H+ [cytosol] + L-Asparagine [cytosol]
   MetaNetX MNXR96066

294. glycine transport in/out via proton symport (rxn05582_c0), EC 2.A.3.1.-
   H+ [extracellular space] + Glycine [extracellular space] <=> H+ [cytosol] + Glycine [cytosol]
   MetaNetX MNXR100368

295. sulfate transport in via proton symport (rxn05651_c0), EC 2.A.53.-.-
   2 H+ [extracellular space] + Sulfate [extracellular space] <=> 2 H+ [cytosol] + Sulfate [cytosol]

296. L-tryptophan transport in via proton symport (rxn05663_c0), EC 2.A.3.1.-
   H+ [extracellular space] + L-Tryptophan [extracellular space] <=> H+ [cytosol] + L-Tryptophan [cytosol]
   MetaNetX MNXR104950

297. L-valine transport in via proton symport (rxn05669_c0)
   H+ [extracellular space] + L-Valine [extracellular space] <=> H+ [cytosol] + L-Valine [cytosol]

298. D-xylose transport in via proton symport (rxn05671_c0)
   H+ [extracellular space] + Xylose [extracellular space] <=> H+ [cytosol] + Xylose [cytosol]

299. choline transport via proton symport (periplasm) (rxn08213_c0)
   H+ [extracellular space] + Choline [extracellular space] <=> H+ [cytosol] + Choline [cytosol]
   MetaNetX MNXR96692

300. rxn12191 (rxn12191_c0), EC 1.1.1.-, 1.1.1.1
   NADP + Choline <=> H+ + NADPH + Betaine aldehyde  (cytosol)
   KEGG R08558; MetaNetX MNXR112092

301. p-Cumic alcohol:NADP+ oxidoreductase (rxn01868_c0), EC 1.2.1.8
   H2O + NADP + Betaine aldehyde <=> 2 H+ + NADPH + BET  (cytosol)
   KEGG R02566; MetaNetX MNXR96238

302. Chloride/proton antiport (rxn08233_c0)
   H+ [cytosol] + 2 Cl- [extracellular space] <=> H+ [extracellular space] + 2 Cl- [cytosol]
   MetaNetX MNXR96796

303. fatty-acid-CoA ligase (octadecanoate transport via vectoral Co-A coupling) (rxn08454_c0), EC 6.2.1.2, 6.2.1.3
   ATP [cytosol] + CoA [cytosol] + H+ [extracellular space] + ocdca [extracellular space] => PPi [cytosol] + 2 H+ [cytosol] + AMP [cytosol] + strcoa [cytosol]

304. acyl-CoA:sn-glycerol-3-phosphate 1-O-acyltransferase (rxn10204_c0), EC 2.3.1.15
   Glycerol-3-phosphate + strcoa => CoA + 1-octadecanoyl-sn-glycerol 3-phosphate  (cytosol)

305. stearoyl-1-acylglycerol-3-phosphate O-acyltransferase (rxn10213_c0), EC 2.3.1.51
   H+ + strcoa + 1-octadecanoyl-sn-glycerol 3-phosphate => CoA + 1,2-dioctadecanoyl-sn-glycerol 3-phosphate  (cytosol)

306. Lysine transporter (rxn08854_c0)
   H+ [extracellular space] + L-Lysine [extracellular space] <=> H+ [cytosol] + L-Lysine [cytosol]
   MetaNetX MNXR101266

307. fatty-acyl-ACP synthase (n-C12:0ACP), mitochondrial (rxn09439_c0)
   3 H+ + 2 NADPH + Decanoyl-ACP + Malonyl-acyl-carrierprotein- => H2O + 2 NADP + CO2 + Dodecanoyl-ACP + ACP  (cytosol)

308. Thiamine transporter (rxn09657_c0)
   H+ [extracellular space] + Thiamin [extracellular space] <=> H+ [cytosol] + Thiamin [cytosol]

309. ATP:thiamine diphosphotransferase (rxn00440_c0), EC 2.7.6.2
   ATP + Thiamin => H+ + AMP + TPP  (cytosol)
   KEGG R00619; MetaNetX MNXR104886

310. Glycoaldehydye reversible transport (rxn09680_c0)
   Glycolaldehyde [extracellular space] <=> Glycolaldehyde [cytosol]

311. Dihydroneopterin aldolase (rxn12952_c0)
   Dihydroneopterin <=> Glycolaldehyde + 2-amino-6-(hydroxymethyl)-7,8-dihydropteridin-4-ol  (cytosol)

312. diaminopimelate dehydrogenase (rxn10484_c0)
   2 H+ + NH3 + NADPH + tetrahydrodipicolinate <=> NADP + meso-2,6-Diaminopimelate  (cytosol)
   MetaNetX MNXR97142

313. diphosphate:beta-D-fructose-6-phosphate 1-phosphotransferase (rxn15298_c0), EC 2.7.1.90
   PPi + 6-O-phosphonato-beta-D-fructofuranose => Phosphate + H+ + 1,6-di-O-phosphonato-beta-D-fructofuranose  (cytosol)

314. alpha or beta glcosidase (acting on maltoundecaose) (rxn90037_c0), EC 3.2.1.1
   5 H2O + Maltoundecaose => D-Glucose + 5 Maltose  (extracellular space)

315. maltose transport in via proton symport (rxn09673_c0)
   H+ [extracellular space] + Maltose [extracellular space] <=> H+ [cytosol] + Maltose [cytosol]
   MetaNetX MNXR101365

316. rxn11139 (rxn11139_c0)
   Phosphate + Maltose <=> Glucose-1-phosphate + D-Glucose  (cytosol)

317. Extracellular cellulose degradation (rxn90112_c0)
   499 H2O + cellulose => 500 D-Glucose  (extracellular space)

318. riboflavin transport in via proton symport (rxn05645_c0)
   H+ [extracellular space] + Riboflavin [extracellular space] => H+ [cytosol] + Riboflavin [cytosol]

319. CoA transporter (rxn10832_c0)
   CoA [extracellular space] <=> CoA [cytosol]

320. zinc transport via ABC system (rxn05150_c0), EC 3.A.1.15.-, 7.2.2.s
   H2O [cytosol] + ATP [cytosol] + Zn2+ [extracellular space] => Phosphate [cytosol] + H+ [cytosol] + ADP [cytosol] + Zn2+ [cytosol]
   Genes: k141_348_1597_3540
   MetaNetX MNXR105281

321. Zn2+-exporting ATPase (rxn09388_c0), EC 3.6.3.5, 7.2.2.j
   H2O [cytosol] + ATP [cytosol] + Zn2+ [cytosol] => Phosphate [cytosol] + H+ [cytosol] + ADP [cytosol] + Zn2+ [extracellular space]
   Genes: k141_348_1597_3540
   MetaNetX MNXR105277

322. Cobalt-ABC transport (rxn05166_c0)
   H2O [cytosol] + ATP [cytosol] + Co2+ [extracellular space] => Phosphate [cytosol] + H+ [cytosol] + ADP [cytosol] + Co2+ [cytosol]
   Genes: k141_348_1339_3534 or k141_87_3849_5627

323. Cobalt (Co+2) ABC transporter (periplasm) (rxn08239_c0)
   H2O [cytosol] + ATP [cytosol] + Co2+ [cytosol] => Phosphate [cytosol] + H+ [cytosol] + ADP [cytosol] + Co2+ [extracellular space]
   Genes: k141_348_1339_3534 or k141_87_3849_5627

324. nickel transport via ABC system (rxn05174_c0), EC 3.6.3.24, 7.2.2.i
   H2O [cytosol] + ATP [cytosol] + Ni2+ [extracellular space] => Phosphate [cytosol] + H+ [cytosol] + ADP [cytosol] + Ni2+ [cytosol]
   Genes: k141_348_1339_3534 or k141_359_6057_3508 or k141_87_3849_5627

325. Nickle (Ni+2) ABC transporter (periplasm) (rxn08989_c0)
   H2O [cytosol] + ATP [cytosol] + Ni2+ [cytosol] => Phosphate [cytosol] + H+ [cytosol] + ADP [cytosol] + Ni2+ [extracellular space]
   Genes: k141_348_1339_3534 or k141_359_6057_3508 or k141_87_3849_5627

326. calcium efflux  via ABC system (rxn05513_c0), EC 3.6.3.-, 3.6.3.8, 7.2.2.h
   H2O [cytosol] + ATP [cytosol] + Ca2+ [cytosol] => Phosphate [cytosol] + H+ [cytosol] + ADP [cytosol] + Ca2+ [extracellular space]
   Genes: k141_348_1339_3534 or k141_359_6057_3508
   MetaNetX MNXR96435

327. calcium transport via ABC system (rxn10447_c0), EC 3.6.3.-
   H2O [cytosol] + ATP [cytosol] + Ca2+ [extracellular space] => Phosphate [cytosol] + H+ [cytosol] + ADP [cytosol] + Ca2+ [cytosol]
   Genes: k141_348_1339_3534 or k141_359_6057_3508
   MetaNetX MNXR96434

328. Cadmium-translocating P-type ATPase (rxn05516_c0), EC 3.6.3.3, 3.6.3.46, 3.A.3.-.-
   H2O [cytosol] + ATP [cytosol] + Cd2+ [cytosol] => Phosphate [cytosol] + H+ [cytosol] + ADP [cytosol] + Cd2+ [extracellular space]
   Genes: k141_348_1324_3531 or k141_359_6057_3508

329. cadmium transport in via ABC system (rxn10453_c0)
   H2O [cytosol] + ATP [cytosol] + Cd2+ [extracellular space] => Phosphate [cytosol] + H+ [cytosol] + ADP [cytosol] + Cd2+ [cytosol]
   Genes: k141_348_1324_3531 or k141_359_6057_3508

330. Copper-transporting ATPase (rxn05528_c0), EC 3.6.3.-, 3.6.3.4, 3.A.3.-.-
   H2O [cytosol] + ATP [cytosol] + Cu2+ [cytosol] => Phosphate [cytosol] + H+ [cytosol] + ADP [cytosol] + Cu2+ [extracellular space]
   Genes: k141_348_1324_3531
   MetaNetX MNXR96950

331. Copper transport via ABC system (rxn10481_c0)
   H2O [cytosol] + ATP [cytosol] + Cu2+ [extracellular space] => Phosphate [cytosol] + H+ [cytosol] + ADP [cytosol] + Cu2+ [cytosol]
   Genes: k141_348_1324_3531